Generic genome-scale metabolic model of Homo sapiens (QuantitativeBiology/ai-hackathon-humangem): Ascorbate and aldarate metabolism
Organism: Homo sapiens
15 reactions and 10 genes.

1. hydroxide to dehydroascorbic acid conversion (MAR06393)
   hydroxide + monodehydroascorbate -> dehydroascorbic acid + H2O  (cytosol)
   Evidence: PMID 11160563

2. ascorbate to dehydroascorbic acid conversion (MAR06394), EC 1.8.5.-
   ascorbate + lipoic acid <-> dehydroascorbic acid + dihydrolipoate  (cytosol)
   Evidence: PMID 11160563
   MetaNetX MNXR143340

3. glutaredoxin (dehydroascorbic acid) (MAR06396)
   dehydroascorbic acid + H+ + NADPH -> ascorbate + NADP+  (cytosol)
   Genes: GLRX2 or GLRX
   MetaNetX MNXR191860

4. ascorbate to dehydroascorbic acid conversion (MAR08619)
   ascorbate + 2 H+ + 2 O2- -> dehydroascorbic acid + 2 H2O2  (cytosol)
   MetaNetX MNXR138066

5. glutathione:dehydroascorbate oxidoreductase (MAR08620)
   dehydroascorbic acid + 2 GSH -> ascorbate + GSSG  (cytosol)
   Rhea 24424; KEGG R01108; MetaNetX MNXR191861

6. L-Dehydroascorbate lactonohydrolase (MAR08621)
   dehydroascorbic acid + H2O -> 2,3-diketo-L-gulonate  (cytosol)
   Rhea 70299; KEGG R04785; MetaNetX MNXR97151

7. 2,3-diketo-L-gulonate decarboxylation (MAR08622)
   2,3-diketo-L-gulonate + H2O -> CO2 + L-lyxonate  (cytosol)
   KEGG R04784; MetaNetX MNXR97684

8. 2,3-diketo-L-gulonate decarboxylation (MAR08623)
   2,3-diketo-L-gulonate + H2O -> CO2 + L-xylonate  (cytosol)
   KEGG R04515; MetaNetX MNXR97685

9. 2,3-diketo-L-gulonate to oxalate conversion (MAR08624)
   2,3-diketo-L-gulonate + H2O2 -> 2 H+ + oxalate + threonate  (cytosol)
   MetaNetX MNXR97686

10. 2,3-diketo-L-gulonate hydrolysis (MAR08625)
   2,3-diketo-L-gulonate + H2O -> H+ + L-erythrulose + oxalate  (cytosol)
   MetaNetX MNXR97687

11. sterol esterase (lipoyllysine) (MAR06405), EC 3.1.1.13
   H2O + lipoyllysine <-> lipoic acid + lysine  (cytosol)
   Genes: LIPA or CEL
   Evidence: PMID 2502979
   MetaNetX MNXR103682

12. D-glucurono-6,3-lactone hydrolysis (MAR08345)
   D-glucurono-6,3-lactone + H2O <-> glucuronate + H+  (endoplasmic reticulum)
   MetaNetX MNXR132637

13. L-Gulono-1,4-lactone lactonohydrolase (MAR08346), EC 3.1.1.17
   H2O + L-gulono-1,4-lactone <-> H+ + L-gulonate  (endoplasmic reticulum)
   Genes: RGN
   Rhea 42519, 42516; KEGG R02933; MetaNetX MNXR188133

14. D-glucurono-6,3-lactone reduction (MAR08348)
   D-glucurono-6,3-lactone + H+ + NADPH <-> L-gulono-1,4-lactone + NADP+  (cytosol)
   Rhea 18925; KEGG R03183; MetaNetX MNXR188135

15. D-Glucuronolactone:NAD+ oxidoreductase (MAR08349), EC 1.2.1.3
   D-glucurono-6,3-lactone + 2 H2O + NAD+ -> D-glucarate + 3 H+ + NADH  (cytosol)
   Genes: ALDH3A2 or ALDH2 or ALDH1B1 or ALDH9A1 or ALDH7A1
   Rhea 30883; KEGG R02957; MetaNetX MNXR145020

Genes: GLRX2, GLRX, LIPA, CEL, RGN, ALDH3A2, ALDH2, ALDH1B1, ALDH9A1, ALDH7A1